A KEGG organism pathway
Organism: Haloarcula sp. CBA1115 (Prokaryotes > Archaea > Methanobacteriota > Haloarcula)
Projected from a reference pathway through KEGG orthologs, so not all of it need apply to this organism.

## Reactions
* L-Glutamate => gamma-L-Glutamyl-L-cysteine. ATP + L-Glutamate + L-Cysteine <=> ADP + Orthophosphate + gamma-L-Glutamyl-L-cysteine (R00894, EC 6.3.2.2). Catalysed by glutamate---cysteine ligase / carboxylate-amine ligase: SG26_15515.
* NADP+ => NADPH. Isocitrate + NADP+ <=> 2-Oxoglutarate + CO2 + NADPH + H+ (R00267, EC 1.1.1.42). Catalysed by isocitrate dehydrogenase: SG26_11100.
* NADP+ => NADPH. 6-Phospho-D-gluconate + NADP+ <=> D-Ribulose 5-phosphate + CO2 + NADPH + H+ (R01528, EC 1.1.1.44). Catalysed by 6-phosphogluconate dehydrogenase: SG26_05810.
* Bis-gamma-glutamylcystine => gamma-L-Glutamyl-L-cysteine. 2 gamma-L-Glutamyl-L-cysteine + NADP+ <=> Bis-gamma-glutamylcystine + NADPH + H+ (R02742, EC 1.8.1.13). Catalysed by bis-gamma-glutamylcystine reductase: SG26_10930.

The pathway described above: Glutathione metabolism - Haloarcula sp. CBA1115
KEGG pathway hab00480
Class: Metabolism > Metabolism of other amino acids
